One subsystem of filtered-Reactions.tbl (DriesClose/Validation-PaRMMoSaHN), a genome-scale metabolic model of an organism or community that the file does not name: 3 reactions and 2 genes.

reaction | equation | compartment | EC | gene rule | PMID
ATP:GTP 3'-diphosphotransferase | ATP + GTP => 2 H+ + AMP + Guanosine 5'-triphosphate,3'-diphosphate | cytosol | 2.7.6.5 | KDHFCO_00600 or KDHFCO_02015 | -
GDP diphosphokinase | ATP + GDP => 2 H+ + AMP + Guanosine 3',5'-bis(diphosphate) | cytosol | 2.7.6.5 | KDHFCO_00600 or KDHFCO_02015 | -
guanosine-3',5'-bis(diphosphate) 3'-diphosphohydrolase | H2O + Guanosine 3',5'-bis(diphosphate) => PPi + GDP | cytosol | 3.1.7.2 | KDHFCO_00600 | -

Genes: KDHFCO_00600, KDHFCO_02015

Subsystem: ppGpp biosynthesis